One subsystem of 1217694.0 (lanl/friendlyNets), a genome-scale metabolic model of Acinetobacter sp. CIP 64.2: 60 reactions and 54 genes.
The model file names no subsystems; reactions are grouped by the subsystem or pathway that their identifiers have in BiGG, VMH, KEGG or MetaCyc, so a group may be only a fragment of its pathway.

1. IMP:diphosphate phospho-D-ribosyltransferase, EC 2.4.2.8
   PRPP + HYXN => IMP + PPi + H+  (cytosol)
   Genes: ENX11259.1

2. IMP:L-aspartate ligase (GDP-forming), EC 6.3.4.4
   GTP + L-Aspartate + IMP => Phosphate + GDP + 2 H+ + Adenylosuccinate  (cytosol)
   Genes: ENX13226.1

3. N6-(1,2-dicarboxyethyl)AMP AMP-lyase (fumarate-forming), EC 4.3.2.2
   Adenylosuccinate <=> AMP + Fumarate  (cytosol)
   Genes: ENX12520.1 or ENX12520.1

4. 1-(5'-Phosphoribosyl)-5-amino-4-(N-succinocarboxamide)-imidazole AMP-lyase, EC 4.3.2.2
   SAICAR <=> H+ + Fumarate + AICAR  (cytosol)
   Genes: ENX12520.1

5. 10-Formyltetrahydrofolate:5'-phosphoribosyl-5-amino-4-imidazolecarboxamide formyltransferase, EC 2.1.2.3
   10-Formyltetrahydrofolate + AICAR <=> Tetrahydrofolate + FAICAR  (cytosol)
   Genes: ENX13252.1

6. 10-Formyltetrahydrofolate:5'-phosphoribosylglycinamide formyltransferase, EC 2.1.2.2
   10-Formyltetrahydrofolate + GAR <=> H+ + Tetrahydrofolate + N-Formyl-GAR  (cytosol)
   Genes: ENX13395.1

7. 5'-Phosphoribosylformylglycinamide:L-glutamine amido-ligase (ADP-forming), EC 6.3.5.3
   H2O + ATP + L-Glutamine + N-Formyl-GAR => ADP + Phosphate + L-Glutamate + H+ + 5'-Phosphoribosylformylglycinamidine  (cytosol)
   Genes: ENX13370.1 and ENX13370.1

8. 2-(Formamido)-N1-(5-phosphoribosyl)acetamidine cyclo-ligase (ADP-forming), EC 6.3.3.1
   5'-Phosphoribosylformylglycinamidine + ATP => AIR + ADP + Phosphate + H+  (cytosol)
   Genes: ENX13394.1

9. 5-amino-1-(5-phospho-D-ribosyl)imidazole:carbon-dioxide ligase (ADP-forming), EC 6.3.4.18
   ATP + H2CO3 + AIR => ADP + Phosphate + H+ + 5-phosphoribosyl-5-carboxyaminoimidazole  (cytosol)
   Genes: ENX11244.1

10. 5-carboxyamino-1-(5-phospho-D-ribosyl)imidazole carboxymutase, EC 5.4.99.18
   5-phosphoribosyl-5-carboxyaminoimidazole <=> 5'-Phosphoribosyl-4-carboxy-5-aminoimidazole  (cytosol)
   Genes: ENX11245.1

11. 1-(5-Phosphoribosyl)-5-amino-4-carboxyimidazole:L-aspartate ligase (ADP-forming), EC 6.3.2.6
   5'-Phosphoribosyl-4-carboxy-5-aminoimidazole + ATP + L-Aspartate => SAICAR + ADP + Phosphate + H+  (cytosol)
   Genes: ENX18446.1

12. IMP 1,2-hydrolase (decyclizing), EC 2.1.2.3, 3.5.4.10
   H2O + IMP <=> FAICAR  (cytosol)
   Genes: ENX13252.1

13. Inosine 5'-monophosphate phosphohydrolase, EC 3.1.3.5, 3.1.3.99
   H2O + IMP => Phosphate + Inosine  (cytosol)
   Genes: ENX12072.1 or ENX17378.1 or ENX12505.1

14. IMP:NAD+ oxidoreductase, EC 1.1.1.205
   H2O + NAD + IMP <=> NADH + H+ + XMP  (cytosol)
   Genes: ENX18091.1

15. Xanthosine-5'-phosphate:L-glutamine amido-ligase (AMP-forming), EC 6.3.5.2
   H2O + ATP + L-Glutamine + XMP => PPi + AMP + L-Glutamate + 3 H+ + GMP  (cytosol)
   Genes: ENX16269.1 or ENX16269.1

16. Guanosine 5'-monophosphate phosphohydrolase, EC 3.1.3.5
   GMP + H2O => Guanosine + Phosphate  (cytosol)
   Genes: ENX12072.1 or ENX12505.1 or ENX17378.1

17. ATP:GMP phosphotransferase, EC 2.7.4.8
   ATP + H+ + GMP <=> ADP + GDP  (cytosol)
   Genes: ENX18234.1

18. Xanthosine 5'-phosphate phosphohydrolase, EC 3.1.3.5
   H2O + XMP => Xanthosine + Phosphate  (cytosol)
   Genes: ENX12072.1 or ENX12505.1 or ENX17378.1

19. XTP pyrophosphohydrolase, EC 3.6.1.-, 3.6.1.19, 3.6.1.66
   XTP + H2O => XMP + PPi + 2 H+  (cytosol)
   Genes: ENX17982.1

20. Urate:oxygen oxidoreductase, EC 1.7.3.3
   Urate + H2O + O2 => 5-Hydroxyisourate + H2O2  (cytosol)
   Genes: ENX13143.1

21. 5-Hydroxyisourate amidohydrolase, EC 3.5.2.17
   H2O + 5-Hydroxyisourate => 5-Hydroxy-2-oxo-4-ureido-2,5-dihydro-1H-imidazole-5-carboxylate + H+  (cytosol)
   Genes: ENX12258.1 or ENX13142.1

22. rxn04457
   5-Hydroxy-2-oxo-4-ureido-2,5-dihydro-1H-imidazole-5-carboxylate => CO2 + (R)-Allantoin  (cytosol)

23. (S)(+)-Allantoin racemase, EC 5.1.99.3
   Allantoin <=> (R)-Allantoin  (cytosol)
   Genes: ENX12132.1

24. allantoin racemase, EC 5.1.99.3
   (S)-(+)-allantoin <=> (R)-Allantoin  (cytosol)
   Genes: ENX12132.1

25. guanosine-3',5'-bis(diphosphate) 3'-diphosphohydrolase, EC 3.1.7.2
   Guanosine 3',5'-bis(diphosphate) + H2O => PPi + GDP  (cytosol)
   Genes: ENX15626.1 or ENX18232.1

26. ATP:AMP phosphotransferase, EC 2.7.4.3
   ATP + AMP + H+ <=> 2 ADP  (cytosol)
   Genes: ENX12191.1

27. Allantoate amidinohydrolase, EC 3.5.3.4
   Allantoate + H2O <=> Ureidoglycolate + Urea  (cytosol)
   Genes: ENX13136.1

28. Urea amidohydrolase, EC 3.5.1.5
   H2O + 2 H+ + Urea => CO2 + 2 NH3  (cytosol)
   Genes: (ENX11205.1 and ENX11204.1 and ENX11203.1) or (ENX11200.1 and ENX11202.1 and ENX11199.1 and ENX11198.1)

29. 5-phosphoribosylamine:diphosphate phospho-alpha-D-ribosyltransferase (glutamate-amidating), EC 2.4.2.14
   H2O + L-Glutamine + PRPP => 5-Phosphoribosylamine + PPi + L-Glutamate + H+  (cytosol)
   Genes: ENX16068.1

30. 5-Phospho-D-ribosylamine:glycine ligase (ADP-forming), EC 6.3.4.13
   ATP + Glycine + 5-Phosphoribosylamine => ADP + Phosphate + H+ + GAR  (cytosol)
   Genes: ENX13253.1

31. ATP:GDP phosphotransferase, EC 2.7.4.6
   ATP + GDP <=> ADP + GTP  (cytosol)
   Genes: ENX12143.1

32. Adenosine 5'-monophosphate phosphohydrolase, EC 3.1.3.5
   H2O + AMP => Adenosine + Phosphate  (cytosol)
   Genes: ENX12072.1 or ENX12505.1

33. Adenosine aminohydrolase, EC 3.5.4.4
   H2O + H+ + Adenosine => NH3 + Inosine  (cytosol)
   Genes: ENX13237.1

34. P1,P4-bis(5'-adenosyl)-tetraphosphate nucleotidebisphosphohydrolase, EC 3.6.1.41
   AppppA + H2O => 2 ADP  (cytosol)
   Genes: ENX12147.1

35. GMP:diphosphate 5-phospho-alpha-D-ribosyltransferase, EC 2.4.2.22, 2.4.2.7, 2.4.2.8
   Guanine + PRPP => PPi + H+ + GMP  (cytosol)
   Genes: ENX11259.1

36. ATP:IDP phosphotransferase, EC 2.7.4.6
   IDP + ATP <=> ADP + ITP  (cytosol)
   Genes: ENX12143.1

37. Inosine 5'-triphosphate pyrophosphohydrolase, EC 3.6.1.-, 3.6.1.19, 3.6.1.8
   ITP + H2O => PPi + 2 H+ + IMP  (cytosol)
   Genes: ENX17982.1

38. ADPribose ribophosphohydrolase, EC 3.6.1.-, 3.6.1.13, 3.6.1.21
   ADPribose + H2O => AMP + 2 H+ + ribose-5-phosphate  (cytosol)
   Genes: ENX16864.1

39. 2'-Deoxyadenosine 5'-diphosphate:oxidized-thioredoxin 2'-oxidoreductase, EC 1.17.4.1
   ADP + trdrd => H2O + dADP + trdox  (cytosol)
   Genes: ENX17731.1 or ENX17733.1

40. ATP:dAMP phosphotransferase, EC 2.7.4.11, 2.7.4.3
   dAMP + ATP + H+ <=> ADP + dADP  (cytosol)
   Genes: ENX12191.1

41. ATP:dADP phosphotransferase, EC 2.7.4.6
   ATP + dADP <=> ADP + dATP  (cytosol)
   Genes: ENX12143.1

42. ATP:sulfate adenylyltransferase, EC 2.7.7.4
   ATP + Sulfate => PPi + APS  (cytosol)
   Genes: ENX12634.1 or ENX12633.1

43. ATP:adenylylsulfate 3'-phosphotransferase, EC 2.7.1.25
   ATP + APS => 3-phosphoadenylylsulfate + ADP + H+  (cytosol)
   Genes: ENX12633.1

44. ATP:GTP 3'-diphosphotransferase, EC 2.7.6.5
   ATP + GTP => Guanosine 5'-triphosphate,3'-diphosphate + AMP + 2 H+  (cytosol)
   Genes: ENX17411.1 or ENX18232.1

45. ATP diphosphate-lyase (cyclizing; 3',5'-cyclic-AMP-forming), EC 4.6.1.1
   ATP => PPi + H+ + cAMP  (cytosol)
   Genes: ENX16043.1 or ENX12242.1

46. Adenosine 3',5'-phosphate 5'-nucleotidohydrolase, EC 3.1.4.17, 3.1.4.53
   cAMP + H2O <=> AMP + H+  (cytosol)
   Genes: ENX16865.1

47. GTP phosphohydrolase (vesicle-releasing), EC 3.6.1.15, 3.6.1.5, 3.6.5.1
   H2O + GTP => Phosphate + GDP + H+  (cytosol)
   Genes: ENX17120.1

48. 2'-Deoxyadenosine 5'-monophosphate phosphohydrolase, EC 3.1.3.5
   H2O + dAMP => Phosphate + Deoxyadenosine  (cytosol)
   Genes: ENX12072.1 or ENX12505.1 or ENX17378.1

49. Deoxyadenosine aminohydrolase, EC 3.5.4.4
   H2O + H+ + Deoxyadenosine => Deoxyinosine + NH3  (cytosol)
   Genes: ENX13237.1

50. GTP diphosphohydrolase (diphosphate-forming), EC 3.6.1.19, 3.6.1.8
   H2O + GTP => PPi + 2 H+ + GMP  (cytosol)
   Genes: ENX17409.1

51. 2'-Deoxyguanosine 5'-diphosphate:oxidized-thioredoxin 2'-oxidoreductase, EC 1.17.4.1
   GDP + trdrd => H2O + dGDP + trdox  (cytosol)
   Genes: ENX17731.1 or ENX17379.1 or ENX17733.1

52. ATP:(d)GMP phosphotransferase, EC 2.7.4.12, 2.7.4.8
   ATP + H+ + dGMP <=> dGDP + ADP  (cytosol)
   Genes: ENX18234.1

53. ATP:dGDP phosphotransferase, EC 2.7.4.6
   ATP + dGDP <=> dGTP + ADP  (cytosol)
   Genes: ENX12143.1

54. 2'-Deoxyguanosine 5'-triphosphate diphosphohydrolase, EC 3.6.1.-, 3.6.1.19
   H2O + dGTP => PPi + 2 H+ + dGMP  (cytosol)
   Genes: ENX17409.1

55. 2'-Deoxyguanosine 5'-monophosphate phosphohydrolase, EC 3.1.3.5
   dGMP + H2O => Deoxyguanosine + Phosphate  (cytosol)
   Genes: ENX12072.1 or ENX12505.1 or ENX17378.1

56. ATP diphosphohydrolase (diphosphate-forming), EC 3.6.1.8
   H2O + ATP => PPi + AMP + 2 H+  (cytosol)
   Genes: ENX15521.1 or ENX17409.1

57. Guanine aminohydrolase, EC 3.5.4.3
   H2O + H+ + Guanine => NH3 + XAN  (cytosol)
   Genes: ENX13139.1 or ENX11257.1 or ENX16000.1

58. XMP:pyrophosphate phosphoribosyltransferase, EC 2.4.2.22, 2.4.2.8
   PRPP + XAN => PPi + H+ + XMP  (cytosol)
   Genes: ENX17164.1

59. ATP:dIDP phosphotransferase, EC 2.7.4.6
   dIDP + ATP <=> ADP + dITP  (cytosol)
   Genes: ENX12143.1

60. 2'-Deoxyinosine-5'-triphosphate pyrophosphohydrolase, EC 3.6.1.-, 3.6.1.19
   dITP + H2O => dIMP + PPi + 2 H+  (cytosol)
   Genes: ENX17982.1

Subsystem: Purine metabolism